test (mcpalumbo/fasttarget): Purine metabolism
Organism: an organism or community that the file does not name
9 reactions and 11 genes.
The model file names no subsystems; reactions are grouped by the subsystem or pathway that their identifiers have in BiGG, VMH, KEGG or MetaCyc, so a group may be only a fragment of its pathway.

1. 1-(5'-Phosphoribosyl)-5-amino-4-imidazolecarboxamide:pyrophosphate (RXN-14270), EC 2.4.2.7
   5-amino-4-imidazolecarboxyamide + 5-phospho-alpha-D-ribose 1-diphosphate -> 5-amino-1-(5-phospho-D-ribosyl)imidazole-4-carboxamide + diphosphate  (CCO-CYTOSOL)
   Genes: apt [MPN_RS02220]

2. ATP:carbamate phosphotransferase (CARBAMATE-KINASE-RXN), EC 2.7.2.2
   ammonium + hydrogencarbonate + ATP <-> carbamoyl phosphate + ADP + H2O + H+  (CCO-CYTOSOL)
   Genes: arcC [MPN_RS01730]

3. ATP phosphohydrolase (protein-secreting) (RXN0-1061), EC 3.6.4.10, 5.6.1.7
   an unfolded protein + ATP + H2O -> a protein + ADP + phosphate + H+  (CCO-CYTOSOL)
   Genes: groL [MPN_RS03280]

4. ATP phosphohydrolase (protein-secreting) (RXN-11135), EC 5.6.2.4
   ATP + H2O + a supercoiled duplex DNA -> ADP + phosphate + H+ + 2 a single stranded DNA  (CCO-CYTOSOL)
   Genes: MPN_RS01295 or ruvA [MPN_RS03085] or ruvB [MPN_RS03090]

5. GTP phosphohydrolase (vesicle-releasing) (RXN0-5462), EC 3.6.1.-, 3.6.1.15, 3.6.5.1, 3.6.5.2, 3.6.5.3, 3.6.5.4, 3.6.5.5, 3.6.5.6
   GTP + H2O -> H+ + GDP + phosphate  (CCO-CYTOSOL)
   Genes: der [MPN_RS02715] or obgE [MPN_RS03230] or era [MPN_RS03255] or rsgA [MPN_RS01380]

6. RXN-14192, EC 2.7.1.40
   phosphoenolpyruvate + dADP + H+ -> pyruvate + dATP  (CCO-CYTOSOL)
   Genes: pyk [MPN_RS01670]

7. RXN-14207, EC 2.7.1.40
   phosphoenolpyruvate + dGDP + H+ -> pyruvate + dGTP  (CCO-CYTOSOL)
   Genes: pyk [MPN_RS01670]

8. RXN-14117, EC 2.7.1.40
   phosphoenolpyruvate + GDP + H+ -> pyruvate + GTP  (CCO-CYTOSOL)
   Genes: pyk [MPN_RS01670]

9. Xanthosine-5'-phosphate:ammonia ligase (AMP-forming) (GMP-SYN-NH3-RXN)
   XMP + ammonia + ATP <-> GMP + AMP + diphosphate + H+  (CCO-CYTOSOL)

Genes: apt, arcC, groL, MPN_RS01295, ruvA, ruvB, der, obgE, era, rsgA, pyk